AGORA2 Escherichia coli MP021017 10: Glycerophospholipid metabolism (part 2 of 2)
Organism: Escherichia coli MP021017 10
208 reactions and 67 genes.

- H+ + Phosphatidylserine (14-methyl-hexadecanoyl, anteiso-C17) → CO2 + Phosphatidylethanolamine (14-methyl-hexadecanoyl, anteiso-C17) in the cytosol. anteisoheptadecanoyl-phosphatidylserine decarboxylase (EC 4.1.1.65), encoded by ECMP02101710_RS00765.
- Glycerol 3-phosphate + H+ + fa1coa,Iso-C14:0 CoA Isotetradecanoyl-CoA → 1-isotetradecanoyl-sn-glycerol 3-phosphate (12-methyl-tridecanoyl, iso-C14) + CoA in the cytosol. isotetradecanoyl-glycerol-3-phosphate O-acyltransferase (EC 2.3.1.15), encoded by (WP_001272796.1 or ECMP02101710_RS01335) or (ECMP02101710_RS16800 and ECMP02101710_RS06150).
- 1-isotetradecanoyl-sn-glycerol 3-phosphate (12-methyl-tridecanoyl, iso-C14) + fa1coa,Iso-C14:0 CoA Isotetradecanoyl-CoA → CoA + H+ + 1,2-diisotetradecanoyl-sn-glycerol 3-phosphate (12-methyl-tridecanoyl, iso-C14) in the cytosol. isotetradecanoyl-1-acylglycerol-3-phosphate O-acyltransferase (EC 2.3.1.51), encoded by ECMP02101710_RS06345 or WP_000965712.1.
- CTP + H+ + 1,2-diisotetradecanoyl-sn-glycerol 3-phosphate (12-methyl-tridecanoyl, iso-C14) → CDP-1,2-diisotetradecanoylglycerol (12-methyl-tridecanoyl, iso-C14) + Diphosphate in the cytosol. isotetradecanoyl-phosphatidate cytidylyltransferase (EC 2.7.7.41), encoded by ECMP02101710_RS20775 or WP_000922446.1.
- CDP-1,2-diisotetradecanoylglycerol (12-methyl-tridecanoyl, iso-C14) + Glycerol 3-phosphate → CMP + H+ + Phosphatidylglycerophosphate (12-methyltridecanoyl, iso-C14) in the cytosol. isotetradecanoyl-CDPdiacylglycerolsn-glycerol-3-phosphate 3-phosphatidyltransferase (EC 2.7.8.5), encoded by ECMP02101710_RS12460 or WP_001160187.1.
- H2O + Phosphatidylglycerophosphate (12-methyltridecanoyl, iso-C14) → Phosphatidylglycerol (12-methyltridecanoyl, iso-C14) + phosphate in the cytosol. isotetradecanoyl-Phosphatidylglycerophosphate phosphohydrolase (EC 3.1.3.27), encoded by (ECMP02101710_RS19935 or WP_001684652.1) or (WP_001256528.1 or ECMP02101710_RS15830).
- CDP-1,2-diisotetradecanoylglycerol (12-methyl-tridecanoyl, iso-C14) + L-serine → CMP + H+ + Phosphatidylserine (12-methyl-tridecanoyl, iso-C14) in the cytosol. isotetradecanoyl-CDPdiacylglycerol-serine O-phosphatidyltransferase (EC 2.7.8.8), encoded by ECMP02101710_RS08680.
- H+ + Phosphatidylserine (12-methyl-tridecanoyl, iso-C14) → CO2 + Phosphatidylethanolamine (12-methyl-tridecanoyl, iso-C14) in the cytosol. isotetradecanoyl-phosphatidylserine decarboxylase (EC 4.1.1.65), encoded by ECMP02101710_RS00765.
- Glycerol 3-phosphate + H+ + fa3coa,Iso-C15:0 CoA Isopentadecanoyl-CoA → 1-isopentadecanoyl-sn-glycerol 3-phosphate (13-methyl-tetradecanoyl, iso-C15) + CoA in the cytosol. isopentadecanoyl-glycerol-3-phosphate O-acyltransferase (EC 2.3.1.15), encoded by (WP_001272796.1 or ECMP02101710_RS01335) or (ECMP02101710_RS06150 and ECMP02101710_RS16800).
- 1-isopentadecanoyl-sn-glycerol 3-phosphate (13-methyl-tetradecanoyl, iso-C15) + fa3coa,Iso-C15:0 CoA Isopentadecanoyl-CoA → CoA + H+ + 1,2-diisopentadecanoyl-sn-glycerol 3-phosphate (13-methyl-tetradecanoyl, iso-C15) in the cytosol. isopentadecanoyl-1-acylglycerol-3-phosphate O-acyltransferase (EC 2.3.1.51), encoded by ECMP02101710_RS06345 or WP_000965712.1.
- CTP + H+ + 1,2-diisopentadecanoyl-sn-glycerol 3-phosphate (13-methyl-tetradecanoyl, iso-C15) → CDP-1,2-diisopentadecanoylglycerol (13-methyl-tetradecanoyl, iso-C15) + Diphosphate in the cytosol. isopentadecanoyl-phosphatidate cytidylyltransferase (EC 2.7.7.41), encoded by ECMP02101710_RS20775 or WP_000922446.1.
- CDP-1,2-diisopentadecanoylglycerol (13-methyl-tetradecanoyl, iso-C15) + Glycerol 3-phosphate → CMP + H+ + Phosphatidylglycerophosphate (13-methyltetradecanoyl, iso-C15) in the cytosol. isopentadecanoyl-CDPdiacylglycerolsn-glycerol-3-phosphate 3-phosphatidyltransferase (EC 2.7.8.5), encoded by ECMP02101710_RS12460 or WP_001160187.1.
- H2O + Phosphatidylglycerophosphate (13-methyltetradecanoyl, iso-C15) → Phosphatidylglycerol (13-methyltetradecanoyl, iso-C15) + phosphate in the cytosol. isopentadecanoyl-Phosphatidylglycerophosphate phosphohydrolase (EC 3.1.3.27), encoded by (WP_001684652.1 or ECMP02101710_RS19935) or (WP_001256528.1 or ECMP02101710_RS15830).
- CDP-1,2-diisopentadecanoylglycerol (13-methyl-tetradecanoyl, iso-C15) + L-serine → CMP + H+ + Phosphatidylserine (13-methyl-tetradecanoyl, iso-C15) in the cytosol. isopentadecanoyl-CDPdiacylglycerol-serine O-phosphatidyltransferase (EC 2.7.8.8), encoded by ECMP02101710_RS08680.
- H+ + Phosphatidylserine (13-methyl-tetradecanoyl, iso-C15) → CO2 + Phosphatidylethanolamine (13-methyl-tetradecanoyl, iso-C15) in the cytosol. isopentadecanoyl-phosphatidylserine decarboxylase (EC 4.1.1.65), encoded by ECMP02101710_RS00765.
- Glycerol 3-phosphate + H+ + fa6coa,Iso-C16:0 CoA Isohexadecanoyl-CoA → 1-isohexadecanoyl-sn-glycerol 3-phosphate (14-methyl-pentadecanoyl, iso-C16) + CoA in the cytosol. isohexadecanoyl-glycerol-3-phosphate O-acyltransferase (EC 2.3.1.15), encoded by (ECMP02101710_RS01335 or WP_001272796.1) or (ECMP02101710_RS06150 and ECMP02101710_RS16800).
- 1-isohexadecanoyl-sn-glycerol 3-phosphate (14-methyl-pentadecanoyl, iso-C16) + fa6coa,Iso-C16:0 CoA Isohexadecanoyl-CoA → CoA + H+ + 1,2-diisohexadecanoyl-sn-glycerol 3-phosphate (14-methyl-pentadecanoyl, iso-C16) in the cytosol. isohexadecanoyl-1-acylglycerol-3-phosphate O-acyltransferase (EC 2.3.1.51), encoded by WP_000965712.1 or ECMP02101710_RS06345.
- CTP + H+ + 1,2-diisohexadecanoyl-sn-glycerol 3-phosphate (14-methyl-pentadecanoyl, iso-C16) → CDP-1,2-diisohexadecanoylglycerol (14-methyl-pentadecanoyl, iso-C16) + Diphosphate in the cytosol. isohexadecanoyl-phosphatidate cytidylyltransferase (EC 2.7.7.41), encoded by ECMP02101710_RS20775 or WP_000922446.1.
- CDP-1,2-diisohexadecanoylglycerol (14-methyl-pentadecanoyl, iso-C16) + Glycerol 3-phosphate → CMP + H+ + Phosphatidylglycerophosphate (14-methylpentadecanoyl, iso-C16) in the cytosol. isohexadecanoyl-CDPdiacylglycerolsn-glycerol-3-phosphate 3-phosphatidyltransferase (EC 2.7.8.5), encoded by ECMP02101710_RS12460 or WP_001160187.1.
- H2O + Phosphatidylglycerophosphate (14-methylpentadecanoyl, iso-C16) → Phosphatidylglycerol (14-methylpentadecanoyl, iso-C16) + phosphate in the cytosol. isohexadecanoyl-Phosphatidylglycerophosphate phosphohydrolase (EC 3.1.3.27), encoded by (ECMP02101710_RS19935 or WP_001684652.1) or (ECMP02101710_RS15830 or WP_001256528.1).
- CDP-1,2-diisohexadecanoylglycerol (14-methyl-pentadecanoyl, iso-C16) + L-serine → CMP + H+ + Phosphatidylserine (14-methyl-pentadecanoyl, iso-C16) in the cytosol. isohexadecanoyl-CDPdiacylglycerol-serine O-phosphatidyltransferase (EC 2.7.8.8), encoded by ECMP02101710_RS08680.
- H+ + Phosphatidylserine (14-methyl-pentadecanoyl, iso-C16) → CO2 + Phosphatidylethanolamine (14-methyl-pentadecanoyl, iso-C16) in the cytosol. isohexadecanoyl-phosphatidylserine decarboxylase (EC 4.1.1.65), encoded by ECMP02101710_RS00765.
- Glycerol 3-phosphate + fa11coa, Iso-C17:0 CoA Isoheptadecanoyl-CoA → 1-isoheptadecanoyl-sn-glycerol 3-phosphate (15-methyl-hexadecanoyl, iso-C17) + CoA in the cytosol. isoheptadecanoyl-glycerol-3-phosphate O-acyltransferase (EC 2.3.1.15), encoded by (WP_001272796.1 or ECMP02101710_RS01335) or (ECMP02101710_RS16800 and ECMP02101710_RS06150).
- 1-isoheptadecanoyl-sn-glycerol 3-phosphate (15-methyl-hexadecanoyl, iso-C17) + fa11coa, Iso-C17:0 CoA Isoheptadecanoyl-CoA → CoA + 1,2-diisoheptadecanoyl-sn-glycerol 3-phosphate (15-methyl-hexadecanoyl, iso-C17) in the cytosol. isoheptadecanoyl-1-acylglycerol-3-phosphate O-acyltransferase (EC 2.3.1.51), encoded by WP_000965712.1 or ECMP02101710_RS06345.
- CTP + H+ + 1,2-diisoheptadecanoyl-sn-glycerol 3-phosphate (15-methyl-hexadecanoyl, iso-C17) → CDP-1,2-diisoheptadecanoylglycerol (15-methyl-hexadecanoyl, iso-C17) + Diphosphate in the cytosol. isoheptadecanoyl-phosphatidate cytidylyltransferase (EC 2.7.7.41), encoded by ECMP02101710_RS20775 or WP_000922446.1.
- CDP-1,2-diisoheptadecanoylglycerol (15-methyl-hexadecanoyl, iso-C17) + Glycerol 3-phosphate → CMP + H+ + Phosphatidylglycerophosphate (15-methyl-hexadecanoyl, iso-C17) in the cytosol. isoheptadecanoyl-CDPdiacylglycerolsn-glycerol-3-phosphate 3-phosphatidyltransferase (EC 2.7.8.5), encoded by ECMP02101710_RS12460 or WP_001160187.1.
- H2O + Phosphatidylglycerophosphate (15-methyl-hexadecanoyl, iso-C17) → Phosphatidylglycerol (15-methyl-hexadecanoyl, iso-C17) + phosphate in the cytosol. isoheptadecanoyl-Phosphatidylglycerophosphate phosphohydrolase (EC 3.1.3.27), encoded by (ECMP02101710_RS19935 or WP_001684652.1) or (ECMP02101710_RS15830 or WP_001256528.1).
- CDP-1,2-diisoheptadecanoylglycerol (15-methyl-hexadecanoyl, iso-C17) + L-serine → CMP + H+ + Phosphatidylserine (15-methyl-hexadecanoyl, iso-C17) in the cytosol. isoheptadecanoyl-CDPdiacylglycerol-serine O-phosphatidyltransferase (EC 2.7.8.8), encoded by ECMP02101710_RS08680.
- H+ + Phosphatidylserine (15-methyl-hexadecanoyl, iso-C17) → CO2 + Phosphatidylethanolamine (15-methyl-hexadecanoyl, iso-C17) in the cytosol. isoheptadecanoyl-phosphatidylserine decarboxylase (EC 4.1.1.65), encoded by ECMP02101710_RS00765.
- Glycerol 3-phosphate + NAD+ ⇌ Dihydroxyacetone phosphate + H+ + NADH in the cytosol. Glycerol-3-Phosphate Dehydrogenase (NAD) (EC 1.1.1.94), encoded by ECMP02101710_RS03490 or ECMP02101710_RS03490.
- Dihydroxyacetone phosphate + H2O → glycerone + phosphate in the cytosol. Alkaline Phosphatase (EC 3.1.3.1), encoded by (WP_001408452.1 or ECMP02101710_RS20100) or WP_000985541.1.
- Acyl coenzyme A + Dihydroxyacetone phosphate ⇌ 1-acylglycerone 3-phosphate(2-) + CoA + H+ in the cytosol. Acyl-CoA:glycerone-phosphate O-acyltransferase, encoded by ECMP02101710_RS01500 or WP_001122778.1.
- Glycerol 3-phosphate + NADP+ → Dihydroxyacetone phosphate + H+ + NADPH in the cytosol. glycerol-3-phosphate dehydrogenase (NADP) (EC 1.1.1.94), encoded by ECMP02101710_RS03490 or ECMP02101710_RS03490.
- Glycerol 3-phosphate + Ubiquinone-8 → Dihydroxyacetone phosphate + Ubiquinol-8 in the cytosol. glycerol-3-phosphate dehydrogenase (ubiquinone-8) (EC 1.1.99.5), encoded by WP_001411467.1.
- Glycerol 3-phosphate + Menaquinone 8 → Dihydroxyacetone phosphate + Menaquinol 8 in the cytosol. glycerol-3-phosphate dehydrogenase (menaquinone-8) (EC 1.1.99.5), encoded by ECMP02101710_RS04415 or ((WP_000857257.1 or ECMP02101710_RS10630) and (WP_001410592.1 or ECMP02101710_RS10625)).
- 2-Demethylmenaquinone 8 + Glycerol 3-phosphate → 2-Demethylmenaquinol 8 + Dihydroxyacetone phosphate in the cytosol. glycerol-3-phosphate dehydrogenase (demethylmenaquinone-8) (EC 1.1.99.5), encoded by ECMP02101710_RS04415 or ((ECMP02101710_RS10625 or WP_001410592.1) and (WP_000857257.1 or ECMP02101710_RS10630)).
- FAD + Glycerol 3-phosphate → Dihydroxyacetone phosphate + FADH2 in the cytosol. glycerol 3 phosphate dehydrogenase FAD irreversible, encoded by (WP_001410592.1 or ECMP02101710_RS10625) or ECMP02101710_RS04415 or (ECMP02101710_RS10630 or WP_000857257.1) or WP_001411467.1.
- CDP-1,2-ditetradecanoylglycerol + L-serine → CMP + H+ + phosphatidylserine (ditetradecanoyl, n-C14:0) in the cytosol. Phosphatidylserine syntase (n-C14:0) (EC 2.7.8.8), encoded by ECMP02101710_RS08680.
- H+ + phosphatidylserine (ditetradecanoyl, n-C14:0) → CO2 + phosphatidylethanolamine (ditetradecanoyl, n-C14:0) in the cytosol. Phosphatidylserine decarboxylase (n-C14:0) (EC 4.1.1.65), encoded by ECMP02101710_RS00765.
- N-Acyl-L-amino acid + H2O ⇌ R total + H+ + L-2-Amino acid in the cytosol. N-Acyl-L-amino-acid amidohydrolase, encoded by WP_001277801.1.
- 2 H2O + Phosphatidylcholine ⇌ R total 2 position + R total + sn-Glycero-3-phosphocholine + 2 H+ in the cytosol. 2-Lysophosphatidylcholine acylhydrolase, encoded by WP_001685891.1.
- 2-Acyl-sn-glycero-3-phosphoethanolamine + H2O ⇌ R total + sn-Glycero-3-phosphoethanolamine in the cytosol. L-2-Lysophosphatidylethanolamine aldehydohydrolase, encoded by WP_001685891.1.
- sn-Glycero-3-phosphoethanolamine + H2O → Ethanolamine + Glycerol 3-phosphate + H+ in the cytosol. Glycerophosphodiester phosphodiesterase (Glycerophosphoethanolamine) (EC 3.1.4.46), encoded by WP_000779090.1 or ECMP02101710_RS10640.
- sn-Glycero-3-phosphocholine + H2O → Choline + Glycerol 3-phosphate + H+ in the cytosol. Glycerophosphodiester Phosphodiesterase (Glycerophosphocholine) (EC 3.1.4.2, 3.1.4.46), encoded by WP_000779090.1 or ECMP02101710_RS10640.
- Choline + NADP+ ⇌ betaine aldehyde + H+ + NADPH in the cytosol. Choline dehydrogenase (NADP), encoded by WP_001058802.1 or ECMP02101710_RS03600 or ECMP02101710_RS12340 or ECMP02101710_RS00225 or ECMP02101710_RS16015 or ECMP02101710_RS20360 or WP_000855625.1.
- ATP + CoA + Pimelate → AMP + Pimeloyl-CoA + Diphosphate in the cytosol. 6-carboxyhexanoate-CoA ligase (EC 6.2.1.14), no gene assigned.
- 1,2-Diacyl-sn-glycerol (didodecanoyl, n-C12:0) + ATP → ADP + H+ + 1,2-didodecanoyl-sn-glycerol 3-phosphate in the cytosol. diacylglycerol kinase (n-C12:0) (EC 2.7.1.107), encoded by ECMP02101710_RS01330 or WP_000002907.1.
- 1,2-Diacyl-sn-glycerol (ditetradecanoyl, n-C14:0) + ATP → ADP + H+ + 1,2-ditetradecanoyl-sn-glycerol 3-phosphate in the cytosol. diacylglycerol kinase (n-C14:0) (EC 2.7.1.107), encoded by WP_000002907.1 or ECMP02101710_RS01330.
- 1,2-Diacyl-sn-glycerol (ditetradec-7-enoyl, n-C14:1) + ATP → ADP + H+ + 1,2-ditetradec-7-enoyl-sn-glycerol 3-phosphate in the cytosol. diacylglycerol kinase (n-C14:1) (EC 2.7.1.107), encoded by ECMP02101710_RS01330 or WP_000002907.1.
- 1,2-Diacyl-sn-glycerol (dihexadecanoyl, n-C16:0) + ATP → ADP + H+ + 1,2-dihexadecanoyl-sn-glycerol 3-phosphate in the cytosol. diacylglycerol kinase (n-C16:0) (EC 2.7.1.107), encoded by ECMP02101710_RS01330 or WP_000002907.1.
- 1,2-Diacyl-sn-glycerol (dihexadec-9-enoyl, n-C16:1) + ATP → ADP + H+ + 1,2-dihexadec-9-enoyl-sn-glycerol 3-phosphate in the cytosol. diacylglycerol kinase (n-C16:1) (EC 2.7.1.107), encoded by ECMP02101710_RS01330 or WP_000002907.1.
- 1,2-Diacyl-sn-glycerol (dioctadecanoyl, n-C18:0) + ATP → ADP + H+ + 1,2-dioctadecanoyl-sn-glycerol 3-phosphate in the cytosol. diacylglycerol kinase (n-C18:0) (EC 2.7.1.107), encoded by WP_000002907.1 or ECMP02101710_RS01330.
- 1,2-Diacyl-sn-glycerol (dioctadec-11-enoyl, n-C18:1) + ATP → ADP + H+ + 1,2-dioctadec-11-enoyl-sn-glycerol 3-phosphate in the cytosol. diacylglycerol kinase (n-C18:1) (EC 2.7.1.107), encoded by ECMP02101710_RS01330 or WP_000002907.1.
- (2-Aminoethyl)phosphonate + CTP + H+ → CMP-2-aminoethylphosphonate + Diphosphate in the cytosol. Ethanolamine-Phosphate Cytidylyltransferase (EC 2.7.7.14), encoded by ECMP02101710_RS18990.
- 2-Acyl-Sn-Glycero-3-Phosphocholine + H2O → R total + sn-Glycero-3-phosphocholine + H+ in the cytosol. 2-Acyl-sn-glycero-3-phosphocholine acylhydrolase, encoded by WP_001685891.1.
- cholesterol + Phosphatidylcholine → lysophosphatidylcholine + cholesterol ester in the cytosol. Phosphatidylcholine:Sterol O-Acyltransferase (EC 2.3.1.43), encoded by ECMP02101710_RS18270 or WP_000118826.1.
- H2O + lysophosphatidylcholine → R total + sn-Glycero-3-phosphocholine + H+ in the cytosol. Lysophospholipase, encoded by WP_001685891.1.
- 2-Acyl-Sn-Glycero-3-Phosphocholine ⇌ lysophosphatidylcholine in the cytosol. Lysolecithin 2,3-acylmutase, encoded by WP_000071134.1 or ECMP02101710_RS05560.
- 1,2-Dianteisoheptadecanoyl-sn-glycerol + ATP → ADP + H+ + 1,2-dianteisoheptadecanoyl-sn-glycerol 3-phosphate (14-methyl-hexadecanoyl, anteiso-C17) in the cytosol. anteisoheptadecanoyl-Diacylglycerol kinase (EC 2.7.1.107), encoded by ECMP02101710_RS01330 or WP_000002907.1.
- 1,2-Dianteisopentadecanoyl-sn-glycerol + ATP → ADP + H+ + 1,2-dianteisopentadecanoyl-sn-glycerol 3-phosphate (12-methyl-tetradecanoyl, anteiso-C15) in the cytosol. anteisopentadecanoyl-Diacylglycerol kinase (EC 2.7.1.107), encoded by WP_000002907.1 or ECMP02101710_RS01330.
- 1,2-Diisoheptadecanoyl-sn-glycerol + ATP → ADP + H+ + 1,2-diisoheptadecanoyl-sn-glycerol 3-phosphate (15-methyl-hexadecanoyl, iso-C17) in the cytosol. isoheptadecanoyl-Diacylglycerol kinase (EC 2.7.1.107), encoded by ECMP02101710_RS01330 or WP_000002907.1.
- 1,2-Diisohexadecanoyl-sn-glycerol + ATP → ADP + H+ + 1,2-diisohexadecanoyl-sn-glycerol 3-phosphate (14-methyl-pentadecanoyl, iso-C16) in the cytosol. isohexadecanoyl-Diacylglycerol kinase (EC 2.7.1.107), encoded by ECMP02101710_RS01330 or WP_000002907.1.
- 1,2-Diisopentadecanoyl-sn-glycerol + ATP → ADP + H+ + 1,2-diisopentadecanoyl-sn-glycerol 3-phosphate (13-methyl-tetradecanoyl, iso-C15) in the cytosol. isopentadecanoyl-Diacylglycerol kinase (EC 2.7.1.107), encoded by WP_000002907.1 or ECMP02101710_RS01330.
- 1,2-Diisotetradecanoyl-sn-glycerol + ATP → ADP + H+ + 1,2-diisotetradecanoyl-sn-glycerol 3-phosphate (12-methyl-tridecanoyl, iso-C14) in the cytosol. isotetradecanoyl-Diacylglycerol kinase (EC 2.7.1.107), encoded by ECMP02101710_RS01330 or WP_000002907.1.
- 1-Acyl-sn-glycero-3-phosphoethanolamine (n-C12:0) + H2O → laurate + sn-Glycero-3-phosphoethanolamine + H+ in the cytosol. Lysophospholipase L1 (2-acylglycerophosphoethanolamine, n-C12:0) (EC 3.1.1.5), encoded by ECMP02101710_RS02340.
- 1-Acyl-sn-glycero-3-phosphoethanolamine (n-C14:0) + H2O → sn-Glycero-3-phosphoethanolamine + H+ + tetradecanoate (n-C14:0) in the cytosol. Lysophospholipase L1 (2-acylglycerophosphoethanolamine, n-C14:0) (EC 3.1.1.5), encoded by ECMP02101710_RS02340.
- 1-Acyl-sn-glycero-3-phosphoethanolamine (n-C14:1) + H2O → sn-Glycero-3-phosphoethanolamine + H+ + tetradecenoate (n-C14:1) in the cytosol. Lysophospholipase L1 (2-acylglycerophosphoethanolamine, n-C14:1) (EC 3.1.1.5), encoded by ECMP02101710_RS02340.
- 1-Acyl-sn-glycero-3-phosphoethanolamine (n-C16:0) + H2O → sn-Glycero-3-phosphoethanolamine + H+ + Hexadecanoate (n-C16:0) in the cytosol. Lysophospholipase L1 (2-acylglycerophosphoethanolamine, n-C16:0) (EC 3.1.1.5), encoded by ECMP02101710_RS02340.
- 1-Acyl-sn-glycero-3-phosphoethanolamine (n-C16:1) + H2O → sn-Glycero-3-phosphoethanolamine + H+ + Hexadecenoate (n-C16:1) in the cytosol. Lysophospholipase L1 (2-acylglycerophosphoethanolamine, n-C16:1) (EC 3.1.1.5), encoded by ECMP02101710_RS02340.
- 1-Acyl-sn-glycero-3-phosphoethanolamine (n-C18:0) + H2O → sn-Glycero-3-phosphoethanolamine + H+ + octadecanoate (n-C18:0) in the cytosol. Lysophospholipase L1 (2-acylglycerophosphoethanolamine, n-C18:0) (EC 3.1.1.5), encoded by ECMP02101710_RS02340.
- 1-Acyl-sn-glycero-3-phosphoethanolamine (n-C18:1) + H2O → sn-Glycero-3-phosphoethanolamine + H+ + octadecenoate (n-C18:1) in the cytosol. Lysophospholipase L1 (2-acylglycerophosphoethanolamine, n-C18:1) (EC 3.1.1.5), encoded by ECMP02101710_RS02340.
- 1-Acyl-sn-glycero-3-phosphoglycerol (n-C12:0) + H2O → laurate + Glycerophosphoglycerol + H+ in the cytosol. Lysophospholipase L1 (2-acylglycerophosphoglycerol, n-C12:0) (EC 3.1.1.5), encoded by ECMP02101710_RS02340.
- Glycerophosphoglycerol + H2O → Glycerol 3-phosphate + Glycerol + H+ in the cytosol. Glycerophosphodiester phosphodiesterase (Glycerophosphoglycerol) (EC 3.1.4.46), encoded by WP_000779090.1 or ECMP02101710_RS10640.
- 1-Acyl-sn-glycero-3-phosphoglycerol (n-C14:0) + H2O → Glycerophosphoglycerol + H+ + tetradecanoate (n-C14:0) in the cytosol. Lysophospholipase L1 (2-acylglycerophosphoglycerol, n-C14:0) (EC 3.1.1.5), encoded by ECMP02101710_RS02340.
- 1-Acyl-sn-glycero-3-phosphoglycerol (n-C14:1) + H2O → Glycerophosphoglycerol + H+ + tetradecenoate (n-C14:1) in the cytosol. Lysophospholipase L1 (2-acylglycerophosphoglycerol, n-C14:1) (EC 3.1.1.5), encoded by ECMP02101710_RS02340.
- 1-Acyl-sn-glycero-3-phosphoglycerol (n-C16:0) + H2O → Glycerophosphoglycerol + H+ + Hexadecanoate (n-C16:0) in the cytosol. Lysophospholipase L1 (2-acylglycerophosphoglycerol, n-C16:0) (EC 3.1.1.5), encoded by ECMP02101710_RS02340.
- 1-Acyl-sn-glycero-3-phosphoglycerol (n-C16:1) + H2O → Glycerophosphoglycerol + H+ + Hexadecenoate (n-C16:1) in the cytosol. Lysophospholipase L1 (2-acylglycerophosphoglycerol, n-C16:1) (EC 3.1.1.5), encoded by ECMP02101710_RS02340.
- 1-Acyl-sn-glycero-3-phosphoglycerol (n-C18:0) + H2O → Glycerophosphoglycerol + H+ + octadecanoate (n-C18:0) in the cytosol. Lysophospholipase L1 (2-acylglycerophosphoglycerol, n-C18:0) (EC 3.1.1.5), encoded by ECMP02101710_RS02340.
- 1-Acyl-sn-glycero-3-phosphoglycerol (n-C18:1) + H2O → Glycerophosphoglycerol + H+ + octadecenoate (n-C18:1) in the cytosol. Lysophospholipase L1 (2-acylglycerophosphoglycerol, n-C18:1) (EC 3.1.1.5), encoded by ECMP02101710_RS02340.
- 2-dodecanoyl-sn-glycerol 3-phosphate + H2O → laurate + Glycerol 3-phosphate + 2 H+ in the cytosol. Lysophospholipase L2 (2-acylglycerophosphotidate, n-C12:0) (EC 3.1.1.5), encoded by ECMP02101710_RS02340.
- 2-tetradecanoyl-sn-glycerol 3-phosphate + H2O → Glycerol 3-phosphate + 2 H+ + tetradecanoate (n-C14:0) in the cytosol. Lysophospholipase L2 (2-acylglycerophosphotidate, n-C14:0) (EC 3.1.1.5), encoded by ECMP02101710_RS02340.
- 2-tetradec-7-enoyl-sn-glycerol 3-phosphate + H2O → Glycerol 3-phosphate + 2 H+ + tetradecenoate (n-C14:1) in the cytosol. Lysophospholipase L2 (2-acylglycerophosphotidate, n-C14:1) (EC 3.1.1.5), encoded by ECMP02101710_RS02340.
- 2-hexadecanoyl-sn-glycerol 3-phosphate + H2O → Glycerol 3-phosphate + 2 H+ + Hexadecanoate (n-C16:0) in the cytosol. Lysophospholipase L2 (2-acylglycerophosphotidate, n-C16:0) (EC 3.1.1.5), encoded by ECMP02101710_RS02340.
- 2-hexadec-9-enoyl-sn-glycerol 3-phosphate + H2O → Glycerol 3-phosphate + 2 H+ + Hexadecenoate (n-C16:1) in the cytosol. Lysophospholipase L2 (2-acylglycerophosphotidate, n-C16:1) (EC 3.1.1.5), encoded by ECMP02101710_RS02340.
- 2-octadecanoyl-sn-glycerol 3-phosphate + H2O → Glycerol 3-phosphate + 2 H+ + octadecanoate (n-C18:0) in the cytosol. Lysophospholipase L2 (2-acylglycerophosphotidate, n-C18:0) (EC 3.1.1.5), encoded by ECMP02101710_RS02340.
- 2-octadec-11-enoyl-sn-glycerol 3-phosphate + H2O → Glycerol 3-phosphate + 2 H+ + octadecenoate (n-C18:1) in the cytosol. Lysophospholipase L2 (2-acylglycerophosphotidate, n-C18:1) (EC 3.1.1.5), encoded by ECMP02101710_RS02340.
- 2-Acyl-sn-glycero-3-phosphoethanolamine (n-C12:0) + H2O → laurate + sn-Glycero-3-phosphoethanolamine + H+ in the cytosol. Lysophospholipase L2 (2-acylglycerophosphoethanolamine, n-C12:0) (EC 3.1.1.5), encoded by ECMP02101710_RS02340.
- 2-Acyl-sn-glycero-3-phosphoethanolamine (n-C14:0) + H2O → sn-Glycero-3-phosphoethanolamine + H+ + tetradecanoate (n-C14:0) in the cytosol. Lysophospholipase L2 (2-acylglycerophosphoethanolamine, n-C14:0) (EC 3.1.1.5), encoded by ECMP02101710_RS02340.
- 2-Acyl-sn-glycero-3-phosphoethanolamine (n-C14:1) + H2O → sn-Glycero-3-phosphoethanolamine + H+ + tetradecenoate (n-C14:1) in the cytosol. Lysophospholipase L2 (2-acylglycerophosphoethanolamine, n-C14:1) (EC 3.1.1.5), encoded by ECMP02101710_RS02340.
- 2-Acyl-sn-glycero-3-phosphoethanolamine (n-C16:0) + H2O → sn-Glycero-3-phosphoethanolamine + H+ + Hexadecanoate (n-C16:0) in the cytosol. Lysophospholipase L2 (2-acylglycerophosphoethanolamine, n-C16:0) (EC 3.1.1.5), encoded by ECMP02101710_RS02340.
- 2-Acyl-sn-glycero-3-phosphoethanolamine (n-C16:1) + H2O → sn-Glycero-3-phosphoethanolamine + H+ + Hexadecenoate (n-C16:1) in the cytosol. Lysophospholipase L2 (2-acylglycerophosphoethanolamine, n-C16:1) (EC 3.1.1.5), encoded by ECMP02101710_RS02340.
- 2-Acyl-sn-glycero-3-phosphoethanolamine (n-C18:0) + H2O → sn-Glycero-3-phosphoethanolamine + H+ + octadecanoate (n-C18:0) in the cytosol. Lysophospholipase L2 (2-acylglycerophosphoethanolamine, n-C18:0) (EC 3.1.1.5), encoded by ECMP02101710_RS02340.
- 2-Acyl-sn-glycero-3-phosphoethanolamine (n-C18:1) + H2O → sn-Glycero-3-phosphoethanolamine + H+ + octadecenoate (n-C18:1) in the cytosol. Lysophospholipase L2 (2-acylglycerophosphoethanolamine, n-C18:1) (EC 3.1.1.5), encoded by ECMP02101710_RS02340.
- 2-Acyl-sn-glycero-3-phosphoglycerol (n-C12:0) + H2O → laurate + Glycerophosphoglycerol + H+ in the cytosol. Lysophospholipase L2 (2-acylglycerophosphoglycerol, n-C12:0) (EC 3.1.1.5), encoded by ECMP02101710_RS02340.
- 2-Acyl-sn-glycero-3-phosphoglycerol (n-C14:0) + H2O → Glycerophosphoglycerol + H+ + tetradecanoate (n-C14:0) in the cytosol. Lysophospholipase L2 (2-acylglycerophosphoglycerol, n-C14:0) (EC 3.1.1.5), encoded by ECMP02101710_RS02340.
- 2-Acyl-sn-glycero-3-phosphoglycerol (n-C14:1) + H2O → Glycerophosphoglycerol + H+ + tetradecenoate (n-C14:1) in the cytosol. Lysophospholipase L2 (2-acylglycerophosphoglycerol, n-C14:1) (EC 3.1.1.5), encoded by ECMP02101710_RS02340.
- 2-Acyl-sn-glycero-3-phosphoglycerol (n-C16:0) + H2O → Glycerophosphoglycerol + H+ + Hexadecanoate (n-C16:0) in the cytosol. Lysophospholipase L2 (2-acylglycerophosphoglycerol, n-C16:0) (EC 3.1.1.5), encoded by ECMP02101710_RS02340.
- 2-Acyl-sn-glycero-3-phosphoglycerol (n-C16:1) + H2O → Glycerophosphoglycerol + H+ + Hexadecenoate (n-C16:1) in the cytosol. Lysophospholipase L2 (2-acylglycerophosphoglycerol, n-C16:1) (EC 3.1.1.5), encoded by ECMP02101710_RS02340.
- 2-Acyl-sn-glycero-3-phosphoglycerol (n-C18:0) + H2O → Glycerophosphoglycerol + H+ + octadecanoate (n-C18:0) in the cytosol. Lysophospholipase L2 (2-acylglycerophosphoglycerol, n-C18:0) (EC 3.1.1.5), encoded by ECMP02101710_RS02340.
- 2-Acyl-sn-glycero-3-phosphoglycerol (n-C18:1) + H2O → Glycerophosphoglycerol + H+ + octadecenoate (n-C18:1) in the cytosol. Lysophospholipase L2 (2-acylglycerophosphoglycerol, n-C18:1) (EC 3.1.1.5), encoded by ECMP02101710_RS02340.
- H2O + Serine phosphoethanolamine ⇌ O-phosphonatoethanaminium(1-) + H+ + L-serine in the cytosol. Serine-phosphoethanolamine ethanolaminephosphohydrolase, encoded by ECMP02101710_RS06275.
- CTP + O-phosphonatoethanaminium(1-) + H+ → CDP-ethanolamine(1-) + Diphosphate in the cytosol. Phosphoethanolamine Cytidyltransferase (EC 2.7.7.14), encoded by ECMP02101710_RS18990.
- 1-alkyl 2-acylglycerol + CDP-ethanolamine(1-) + H+ → 1-alkyl 2-acylglycerol 3-phosphoethanolamine + CMP + H2O in the cytosol. Alkyl Acylglycerol Phosphoethanolamine Transferase, encoded by WP_000964131.1 or ECMP02101710_RS21195.
- S-Adenosyl-L-methionine + O-phosphonatoethanaminium(1-) ⇌ N-methylethanolaminium phosphate(1-) + S-Adenosyl-L-homocysteine + H+ in the cytosol. S-Adenosyl-L-Methionine:Ethanolamine-Phosphate N-Methyltransferase (EC 2.1.1.103), encoded by WP_000139043.1.
- N-methylethanolaminium phosphate(1-) + CTP + H+ ⇌ CDP-N-methylethanolamine + Diphosphate in the cytosol. CTP:N-methylethanolamine-phosphate cytidylyltransferase, encoded by ECMP02101710_RS07975 or WP_000246138.1.